SRR9206218.asm1 (Gibbons-Lab/2021_microbiome_course_data): Transport of unknown mechanism
Organism: an organism or community that the file does not name
4 reactions.
The model file names no subsystems; reactions are grouped by the subsystem or pathway that their identifiers have in BiGG, VMH, KEGG or MetaCyc, so a group may be only a fragment of its pathway.

- Acetamide [extracellular space] -> Acetamide [cytosol]. Acetamide transport, extracellular, no gene assigned.
- Biotin [cytosol] <-> Biotin [extracellular space]. Release of biotin across the basolatral membrane, no gene assigned.
- 2,3-Dihydroxybenzoate [cytosol] + H+ [cytosol] -> 2,3-dihydroxybenzoate [extracellular space]. DH23t, no gene assigned.
- Trimethylamine [extracellular space] <-> Trimethylamine [cytosol]. TMAMt, no gene assigned.